A KEGG organism pathway
Organism: Salarchaeum sp. JOR-1 (Prokaryotes > Archaea > Methanobacteriota > Salarchaeum) (part 2 of 2)
Genes are placed on KEGG's reference pathway by orthology. The organism may not use every step.

Further reactions
- 6,7-Dimethyl-8-(D-ribityl)lumazine <=> Riboflavin. 2 6,7-Dimethyl-8-(D-ribityl)lumazine <=> Riboflavin + 5-Amino-6-(1-D-ribitylamino)uracil (R00066, EC 2.5.1.9). Catalysed by riboflavin synthase: FQU85_03030.
- FMN <=> FAD. ATP + FMN <=> Diphosphate + FAD (R00161, EC 2.7.7.2). Catalysed by FAD synthetase: FQU85_10565.
- D-Mannose 6-phosphate <=> D-Mannose 1-phosphate (R01818, EC 5.4.2.8). Catalysed by phosphomannomutase / phosphoglucomutase: glmM (FQU85_05235).
- D-Mannose 1-phosphate <=> GDP-mannose. GTP + D-Mannose 1-phosphate <=> Diphosphate + GDP-mannose (R00885, EC 2.7.7.13). Catalysed by mannose-1-phosphate guanylyltransferase: FQU85_05385.
- Indoleglycerol phosphate <=> Indole. Indoleglycerol phosphate <=> Indole + D-Glyceraldehyde 3-phosphate (R02340, EC 4.2.1.20). Catalysed by tryptophan synthase alpha chain: FQU85_02200; tryptophan synthase beta chain: trpB.
- L-Methionine <=> S-Adenosyl-L-methionine. Orthophosphate + Diphosphate + S-Adenosyl-L-methionine <=> ATP + L-Methionine + H2O (R00177, EC 2.5.1.6). Catalysed by S-adenosylmethionine synthetase: FQU85_12080.
- D-Glucose 1-phosphate <=> dTDP-glucose. dTTP + D-Glucose 1-phosphate <=> Diphosphate + dTDP-glucose (R02328, EC 2.7.7.24). Catalysed by glucose-1-phosphate thymidylyltransferase: FQU85_01805, FQU85_07720, FQU85_08990; UDP-N-acetylglucosamine diphosphorylase / glucose-1-phosphate thymidylyltransferase / UDP-N-acetylgalactosamine diphosphorylase / glucosamine-1-phosphate N-acetyltransferase / galactosamine-1-phosphate N-acetyltransferase: FQU85_07715.
- L-Arogenate <=> L-Phenylalanine. L-Arogenate <=> L-Phenylalanine + H2O + CO2 (R00691, EC 4.2.1.51). Catalysed by prephenate dehydratase: pheA.
- O-Acetyl-L-serine + Hydrogen sulfide <=> L-Cysteine. O-Acetyl-L-serine + Hydrogen sulfide <=> L-Cysteine + Acetate (R00897, EC 2.5.1.47). Catalysed by cysteine synthase: FQU85_12235.
- trans,trans-Farnesyl diphosphate <=> di-trans,poly-cis-Undecaprenyl diphosphate. trans,trans-Farnesyl diphosphate + 8 Isopentenyl diphosphate <=> di-trans,poly-cis-Undecaprenyl diphosphate + 8 Diphosphate (R06447, EC 2.5.1.31). Catalysed by undecaprenyl diphosphate synthase: FQU85_06955.
- Acetyl-CoA <=> Malonyl-CoA. ATP + Acetyl-CoA + HCO3- <=> ADP + Orthophosphate + Malonyl-CoA (R00742, EC 6.4.1.2). Catalysed by acetyl-CoA/propionyl-CoA/long-chain acyl-CoA carboxylase, biotin carboxylase, biotin carboxyl carrier protein: FQU85_12655; acetyl-CoA/propionyl-CoA carboxylase carboxyl transferase subunit: FQU85_12665; acetyl-CoA/propionyl-CoA carboxylase, PccX subunit: FQU85_12660.
- Acetaldehyde <=> Acetate. Acetaldehyde + NAD+ + H2O <=> Acetate + NADH + H+ (R00710, EC 1.2.1.3). Catalysed by aldehyde dehydrogenase (NAD+): FQU85_07300, FQU85_08790, FQU85_10855, FQU85_11115.
- Acetate <=> Acetyl-CoA. ATP + Acetate + CoA <=> AMP + Diphosphate + Acetyl-CoA (R00235, EC 6.2.1.1). Catalysed by acetyl-CoA synthetase: FQU85_01215, acs (FQU85_05805), FQU85_05815, FQU85_08545, FQU85_11280.
- Propanoyl-CoA + Acetyl-CoA <=> 2-Methylacetoacetyl-CoA. Propanoyl-CoA + Acetyl-CoA <=> CoA + 2-Methylacetoacetyl-CoA (R00927, EC 2.3.1.16). Catalysed by acetyl-CoA acyltransferase: FQU85_05845.
- Malonyl-CoA <=> Dodecanoyl-[acyl-carrier protein]. Malonyl-CoA + Acetyl-CoA <=> Dodecanoyl-[acyl-carrier protein] (R11671). Catalysed by 3-oxoacyl-[acyl-carrier protein] reductase: FQU85_02855, FQU85_03065.
- L-Aspartate <=> Oxaloacetate. L-Aspartate + 2-Oxoglutarate <=> Oxaloacetate + L-Glutamate (R00355, EC 2.6.1.1). Catalysed by aspartate aminotransferase: FQU85_01765, FQU85_01900, FQU85_11365.
- Oxaloacetate <=> Phosphoenolpyruvate. ATP + Oxaloacetate <=> ADP + Phosphoenolpyruvate + CO2 (R00341, EC 4.1.1.49). Catalysed by phosphoenolpyruvate carboxykinase (ATP): FQU85_09415.
- Glycerone phosphate <=> sn-Glycerol 1-phosphate. sn-Glycerol 1-phosphate + NAD+ <=> Glycerone phosphate + NADH + H+ (R05679, EC 1.1.1.261). Catalysed by glycerol-1-phosphate dehydrogenase [NAD(P)+]: FQU85_01425.
- sn-Glycerol 1-phosphate <=> 3-(O-Geranylgeranyl)-sn-glycerol 1-phosphate. Geranylgeranyl diphosphate + sn-Glycerol 1-phosphate <=> Diphosphate + 3-(O-Geranylgeranyl)-sn-glycerol 1-phosphate (R04158, EC 2.5.1.41). Catalysed by phosphoglycerol geranylgeranyltransferase: FQU85_02410.
- 3-(O-Geranylgeranyl)-sn-glycerol 1-phosphate <=> 2,3-Bis-(O-geranylgeranyl)-sn-glycerol 1-phosphate. Geranylgeranyl diphosphate + 3-(O-Geranylgeranyl)-sn-glycerol 1-phosphate <=> Diphosphate + 2,3-Bis-(O-geranylgeranyl)-sn-glycerol 1-phosphate (R04520, EC 2.5.1.42). Catalysed by geranylgeranylglycerol-phosphate geranylgeranyltransferase: FQU85_11795.
- 2,3-Bis-(O-geranylgeranyl)-sn-glycerol 1-phosphate <=> CDP-2,3-bis-(O-geranylgeranyl)-sn-glycerol. CTP + 2,3-Bis-(O-geranylgeranyl)-sn-glycerol 1-phosphate <=> Diphosphate + CDP-2,3-bis-(O-geranylgeranyl)-sn-glycerol (R08966, EC 2.7.7.67). Catalysed by CDP-2,3-bis-(O-geranylgeranyl)-sn-glycerol synthase: FQU85_05585.
- CDP-2,3-bis-(O-geranylgeranyl)-sn-glycerol <=> 2,3-Bis-(O-geranylgeranyl)-sn-glycero-1-phospho-L-serine. CDP-2,3-bis-(O-geranylgeranyl)-sn-glycerol + L-Serine <=> CMP + 2,3-Bis-(O-geranylgeranyl)-sn-glycero-1-phospho-L-serine (R10255, EC 2.7.8.38). Catalysed by archaetidylserine synthase: FQU85_10535.
- 2,3-Bis-(O-geranylgeranyl)-sn-glycerol 1-phosphate <=> 2,3-Bis-(O-phytanyl)-sn-glycerol 1-phosphate. 2,3-Bis-(O-phytanyl)-sn-glycerol 1-phosphate + 8 NAD+ <=> 2,3-Bis-(O-geranylgeranyl)-sn-glycerol 1-phosphate + 8 NADH + 8 H+ (R10325, EC 1.3.1.101). Catalysed by digeranylgeranylglycerophospholipid reductase: FQU85_11230.
- 2,3-Bis-(O-geranylgeranyl)-sn-glycerol 1-phosphate <=> 2,3-Bis-(O-phytanyl)-sn-glycerol 1-phosphate. 2,3-Bis-(O-phytanyl)-sn-glycerol 1-phosphate + 8 NADP+ <=> 2,3-Bis-(O-geranylgeranyl)-sn-glycerol 1-phosphate + 8 NADPH + 8 H+ (R10326, EC 1.3.1.101). Catalysed by digeranylgeranylglycerophospholipid reductase: FQU85_11230.
- 2,3-Bis-(O-geranylgeranyl)-sn-glycerol 1-phosphate <=> 2,3-Bis-(O-phytanyl)-sn-glycerol 1-phosphate. 2,3-Bis-(O-phytanyl)-sn-glycerol 1-phosphate + Acceptor <=> 2,3-Bis-(O-geranylgeranyl)-sn-glycerol 1-phosphate + Reduced acceptor (R10331, EC 1.3.7.11). Catalysed by digeranylgeranylglycerophospholipid reductase: FQU85_11230.
- Glycerone phosphate <=> sn-Glycerol 1-phosphate. sn-Glycerol 1-phosphate + NADP+ <=> Glycerone phosphate + NADPH + H+ (R05680, EC 1.1.1.261). Catalysed by glycerol-1-phosphate dehydrogenase [NAD(P)+]: FQU85_01425.
- Pyruvate <=> Phosphoenolpyruvate. ATP + Pyruvate + H2O <=> AMP + Phosphoenolpyruvate + Orthophosphate (R00199, EC 2.7.9.2). Catalysed by pyruvate, water dikinase: ppsA (FQU85_02080).
- Pyruvate <=> Phosphoenolpyruvate. ATP + Pyruvate <=> ADP + Phosphoenolpyruvate (R00200, EC 2.7.1.40). Catalysed by pyruvate kinase: pyk (FQU85_02115).
- Pyruvate <=> Acetyl-CoA. Pyruvate + CoA + NAD+ <=> Acetyl-CoA + CO2 + NADH + H+ (R00209, EC 1.2.1.104). Catalysed by pyruvate dehydrogenase E1 component subunit alpha: pdhA (FQU85_03980); pyruvate dehydrogenase E1 component subunit beta: FQU85_03985; dihydrolipoyl dehydrogenase: lpdA; pyruvate dehydrogenase E2 component (dihydrolipoyllysine-residue acetyltransferase): FQU85_03990.
- Pyruvate <=> Acetyl-CoA. 2 Reduced ferredoxin + Acetyl-CoA + CO2 + 2 H+ <=> 2 Oxidized ferredoxin + Pyruvate + CoA (R01196, EC 1.2.7.1, 1.2.7.11). Catalysed by pyruvate ferredoxin oxidoreductase alpha subunit: FQU85_08435; pyruvate ferredoxin oxidoreductase beta subunit: FQU85_08440; 2-oxoglutarate/2-oxoacid ferredoxin oxidoreductase subunit alpha: FQU85_11245; 2-oxoglutarate/2-oxoacid ferredoxin oxidoreductase subunit beta: FQU85_11240.
- Sinapyl alcohol <=> Syringyl lignin (R03919, EC 1.11.1.21). Catalysed by catalase-peroxidase: katG (FQU85_09400).
- L-Tyrosine <=> 3-(4-Hydroxyphenyl)pyruvate. L-Tyrosine + 2-Oxoglutarate <=> 3-(4-Hydroxyphenyl)pyruvate + L-Glutamate (R00734, EC 2.6.1.1, 2.6.1.9). Catalysed by aspartate aminotransferase: FQU85_01765, FQU85_01900, FQU85_11365; histidinol-phosphate aminotransferase: FQU85_10755.
- L-Tyrosine <=> Tyramine. L-Tyrosine <=> Tyramine + CO2 (R00736, EC 4.1.1.25). Catalysed by tyrosine decarboxylase / aspartate 1-decarboxylase: mfnA.
- Coniferyl alcohol <=> Guaiacyl lignin (R02596, EC 1.11.1.21). Catalysed by catalase-peroxidase: katG.
- 4-Coumaryl alcohol <=> p-Hydroxyphenyl lignin (R04007, EC 1.11.1.21). Catalysed by catalase-peroxidase: katG.
- 2-Oxoglutarate <=> Succinyl-CoA. 2 Reduced ferredoxin + Succinyl-CoA + CO2 + 2 H+ <=> 2 Oxidized ferredoxin + 2-Oxoglutarate + CoA (R01197, EC 1.2.7.11, 1.2.7.3). Catalysed by 2-oxoglutarate/2-oxoacid ferredoxin oxidoreductase subunit alpha: FQU85_11245; 2-oxoglutarate/2-oxoacid ferredoxin oxidoreductase subunit beta: FQU85_11240.
- 2-Oxoglutarate <=> Succinyl-CoA. 2-Oxoglutarate + CoA + NAD+ <=> Succinyl-CoA + CO2 + NADH + H+ (R08549, EC 1.2.1.105). Catalysed by dihydrolipoyl dehydrogenase: lpdA.
- L-Glutamate <=> L-Glutamyl 5-phosphate. ATP + L-Glutamate <=> ADP + L-Glutamyl 5-phosphate (R00239, EC 2.7.2.11). Catalysed by glutamate 5-kinase: proB (FQU85_09220).
- Heme <=> Heme O. Heme + H2O + trans,trans-Farnesyl diphosphate <=> Heme O + Diphosphate (R07411, EC 2.5.1.141). Catalysed by heme o synthase: cyoE (FQU85_01615).
- Heme O <=> Heme A. Heme O + H2O + 2 Acceptor <=> Heme A + 2 Reduced acceptor (R07412, EC 1.17.99.9). Catalysed by heme a synthase: FQU85_12875.
- 3-Phospho-D-glycerate <=> 3-Phospho-D-glyceroyl phosphate. ATP + 3-Phospho-D-glycerate <=> ADP + 3-Phospho-D-glyceroyl phosphate (R01512, EC 2.7.2.3). Catalysed by phosphoglycerate kinase: pgk (FQU85_08090).
- 3-Phospho-D-glycerate <=> 3-Phosphonooxypyruvate. 3-Phospho-D-glycerate + NAD+ <=> 3-Phosphonooxypyruvate + NADH + H+ (R01513, EC 1.1.1.95). Catalysed by D-3-phosphoglycerate dehydrogenase / 2-oxoglutarate reductase: FQU85_04695, FQU85_10720.
- L-Serine <=> Pyruvate. L-Serine <=> Pyruvate + Ammonia (R00220, EC 4.3.1.19). Catalysed by threonine dehydratase: FQU85_05650.
- L-Serine <=> O-Phospho-L-serine. O-Phospho-L-serine + H2O <=> L-Serine + Orthophosphate (R00582, EC 3.1.3.3). Catalysed by phosphoserine phosphatase: serB (FQU85_04925).
- L-Cystathionine <=> L-Cysteine. L-Cystathionine + H2O <=> L-Cysteine + Ammonia + 2-Oxobutanoate (R01001, EC 4.4.1.1). Catalysed by cystathionine gamma-lyase: FQU85_08210.
- 2-(2'-Methylthio)ethylmalic acid <=> 3-(2'-Methylthio)ethylmalic acid (R08620, EC 4.2.1.170). Catalysed by 3-isopropylmalate/(R)-2-methylmalate dehydratase large subunit: leuC.
- 2-Oxo-5-methylthiopentanoic acid <=> Homomethionine. 2-Oxo-5-methylthiopentanoic acid + L-Amino acid <=> Homomethionine + 2-Oxo acid (R08622, EC 2.6.1.-). Catalysed by branched-chain amino acid aminotransferase: FQU85_01820, FQU85_05570.
- L-Homocysteine <=> L-Methionine. 5-Methyltetrahydropteroyltri-L-glutamate + L-Homocysteine <=> Tetrahydropteroyltri-L-glutamate + L-Methionine (R04405, EC 2.1.1.14). Catalysed by 5-methyltetrahydropteroyltriglutamate--homocysteine methyltransferase: FQU85_08250, FQU85_08255, FQU85_10110.
- D-Glycerate <=> 2-Phospho-D-glycerate. D-Glycerate + ATP <=> 2-Phospho-D-glycerate + ADP (R08572, EC 2.7.1.165). Catalysed by glycerate 2-kinase: FQU85_01925.
- 2-Phospho-D-glycerate <=> Phosphoenolpyruvate. 2-Phospho-D-glycerate <=> Phosphoenolpyruvate + H2O (R00658, EC 4.2.1.11). Catalysed by enolase 1/2/3: FQU85_08350.
- 2-Phospho-D-glycerate <=> 3-Phospho-D-glycerate (R01518, EC 5.4.2.12). Catalysed by 2,3-bisphosphoglycerate-independent phosphoglycerate mutase: FQU85_07400.
- Ammonia <=> Carbamoyl phosphate. ATP + Ammonia + HCO3- <=> ADP + Carbamoyl phosphate + H2O (R00150, EC 2.7.2.2). Catalysed by carbamate kinase: FQU85_04805.
- Ammonia <=> L-Glutamine. L-Glutamine + H2O <=> L-Glutamate + Ammonia (R00256, EC 3.5.1.2, 6.3.5.5). Catalysed by carbamoyl-phosphate synthase large subunit: carB; carbamoyl-phosphate synthase small subunit: carA; phosphoribosylformylglycinamidine synthase subunit PurQ / glutaminase: purQ (FQU85_06485).
- L-Proline <=> (S)-1-Pyrroline-5-carboxylate. L-Proline + NAD+ <=> (S)-1-Pyrroline-5-carboxylate + NADH + H+ (R01248, EC 1.5.1.2). Catalysed by pyrroline-5-carboxylate reductase: proC (FQU85_09215).
- L-Proline <=> (S)-1-Pyrroline-5-carboxylate. L-Proline + NADP+ <=> (S)-1-Pyrroline-5-carboxylate + NADPH + H+ (R01251, EC 1.5.1.2). Catalysed by pyrroline-5-carboxylate reductase: proC.
- L-Proline <=> (S)-1-Pyrroline-5-carboxylate. L-Proline + Quinone <=> (S)-1-Pyrroline-5-carboxylate + Hydroquinone (R01253, EC 1.5.5.2). Catalysed by proline dehydrogenase: FQU85_05580, FQU85_11125.
- ATP + Glycerol <=> ADP + sn-Glycerol 3-phosphate (R00847, EC 2.7.1.30). Catalysed by glycerol kinase: glpK (FQU85_09075).
- Links D-Glyceraldehyde and D-Glycerate. D-Glyceraldehyde + NAD+ + H2O <=> D-Glycerate + NADH + H+ (R01752, EC 1.2.1.3). Catalysed by aldehyde dehydrogenase (NAD+): FQU85_07300, FQU85_08790, FQU85_10855, FQU85_11115.
- Phosphatidylserine <=> Phosphatidylethanolamine. Phosphatidylserine <=> Phosphatidylethanolamine + CO2 (R02055, EC 4.1.1.65). Catalysed by phosphatidylserine decarboxylase: FQU85_04180.
- ADP <=> ATP. ATP + NDP <=> ADP + Nucleoside triphosphate (R00331, EC 2.7.4.6). Catalysed by nucleoside-diphosphate kinase: FQU85_08270.
- L-Glutamate 5-semialdehyde <=> L-Glutamyl 5-phosphate. L-Glutamate 5-semialdehyde + Orthophosphate + NADP+ <=> L-Glutamyl 5-phosphate + NADPH + H+ (R03313, EC 1.2.1.41). Catalysed by glutamate-5-semialdehyde dehydrogenase: FQU85_09225.
- sn-Glycerol 3-phosphate <=> Glycerone phosphate. sn-Glycerol 3-phosphate + FAD <=> Glycerone phosphate + FADH2 (R00848, EC 1.1.5.3). Catalysed by glycerol-3-phosphate dehydrogenase: FQU85_09060.
- D-Fructose 1,6-bisphosphate <=> Glycerone phosphate + D-Glyceraldehyde 3-phosphate (R01068, EC 4.1.2.13). Catalysed by fructose-bisphosphate aldolase, class I: FQU85_01540; fructose-bisphosphate aldolase / 2-amino-3,7-dideoxy-D-threo-hept-6-ulosonate synthase: FQU85_02205.
- D-Glyceraldehyde 3-phosphate <=> Glycerone phosphate (R01015, EC 5.3.1.1). Catalysed by triosephosphate isomerase (TIM): tpiA (FQU85_08820).
- D-Glyceraldehyde 3-phosphate <=> 3-Phospho-D-glyceroyl phosphate. D-Glyceraldehyde 3-phosphate + Orthophosphate + NAD+ <=> 3-Phospho-D-glyceroyl phosphate + NADH + H+ (R01061, EC 1.2.1.59). Catalysed by glyceraldehyde-3-phosphate dehydrogenase (NAD(P)+) (phosphorylating): FQU85_03300.
- D-Glyceraldehyde 3-phosphate <=> 3-Phospho-D-glyceroyl phosphate. D-Glyceraldehyde 3-phosphate + Orthophosphate + NADP+ <=> 3-Phospho-D-glyceroyl phosphate + NADPH + H+ (R01063, EC 1.2.1.59). Catalysed by glyceraldehyde-3-phosphate dehydrogenase (NAD(P)+) (phosphorylating): FQU85_03300.
- D-Ribose 5-phosphate <=> 5-Phospho-alpha-D-ribose 1-diphosphate. ATP + D-Ribose 5-phosphate <=> AMP + 5-Phospho-alpha-D-ribose 1-diphosphate (R01049, EC 2.7.6.1). Catalysed by ribose-phosphate pyrophosphokinase: FQU85_05255.
- D-Ribose 5-phosphate <=> D-Ribulose 5-phosphate (R01056, EC 5.3.1.6). Catalysed by ribose 5-phosphate isomerase A: rpiA (FQU85_04235).
- D-Fructose 6-phosphate <=> D-Fructose 1,6-bisphosphate. D-Fructose 1,6-bisphosphate + H2O <=> D-Fructose 6-phosphate + Orthophosphate (R00762, EC 3.1.3.11). Catalysed by fructose-1,6-bisphosphatase I: FQU85_01535.
- L-Aspartate 4-semialdehyde + 6-Deoxy-5-ketofructose 1-phosphate <=> 2-Amino-3,7-dideoxy-D-threo-hept-6-ulosonic acid. L-Aspartate 4-semialdehyde + 6-Deoxy-5-ketofructose 1-phosphate <=> 2-Amino-3,7-dideoxy-D-threo-hept-6-ulosonic acid + Hydroxypyruvaldehyde phosphate (R08568, EC 2.2.1.10). Catalysed by fructose-bisphosphate aldolase / 2-amino-3,7-dideoxy-D-threo-hept-6-ulosonate synthase: FQU85_02205.
- 2-Amino-3,7-dideoxy-D-threo-hept-6-ulosonic acid <=> 3-Dehydroquinate. 2-Amino-3,7-dideoxy-D-threo-hept-6-ulosonic acid + H2O + NAD+ <=> 3-Dehydroquinate + Ammonia + NADH + H+ (R08569, EC 1.4.1.24). Catalysed by 3-dehydroquinate synthase II: FQU85_02210.
- 2-Oxoadipate <=> Glutaryl-CoA. 2-Oxoadipate + CoA + NAD+ <=> Glutaryl-CoA + CO2 + NADH + H+ (R01933, EC 1.2.1.-). Catalysed by dihydrolipoyl dehydrogenase: lpdA.
- Glutaryl-CoA <=> Crotonoyl-CoA. Glutaryl-CoA + Electron-transferring flavoprotein <=> Crotonoyl-CoA + Reduced electron-transferring flavoprotein + CO2 (R02488, EC 1.3.8.6). Catalysed by glutaryl-CoA dehydrogenase: FQU85_02905.
- Indole <=> L-Tryptophan. L-Serine + Indole <=> L-Tryptophan + H2O (R00674, EC 4.2.1.20). Catalysed by tryptophan synthase alpha chain: FQU85_02200; tryptophan synthase beta chain: trpB.
- L-Arginine <=> Urea + L-Ornithine. L-Arginine + H2O <=> L-Ornithine + Urea (R00551, EC 3.5.3.1). Catalysed by arginase: rocF (FQU85_09210).
- L-Arginine <=> Agmatine. L-Arginine <=> Agmatine + CO2 (R00566, EC 4.1.1.19). Catalysed by arginine decarboxylase: FQU85_06125.
- Agmatine <=> Putrescine. Agmatine + H2O <=> Putrescine + Urea (R01157, EC 3.5.3.11). Catalysed by agmatinase: speB (FQU85_06885).
- Propanoyl-CoA <=> (S)-Methylmalonyl-CoA. ATP + Propanoyl-CoA + HCO3- <=> ADP + Orthophosphate + (S)-Methylmalonyl-CoA (R01859, EC 6.4.1.3). Catalysed by acetyl-CoA/propionyl-CoA/long-chain acyl-CoA carboxylase, biotin carboxylase, biotin carboxyl carrier protein: FQU85_12655; acetyl-CoA/propionyl-CoA carboxylase carboxyl transferase subunit: FQU85_12665; acetyl-CoA/propionyl-CoA carboxylase, PccX subunit: FQU85_12660.
- Prephenate <=> 3-(4-Hydroxyphenyl)pyruvate. Prephenate + NAD+ <=> 3-(4-Hydroxyphenyl)pyruvate + CO2 + NADH + H+ (R01728, EC 1.3.1.12). Catalysed by prephenate dehydrogenase: FQU85_07965.
- Isocitrate <=> Oxalosuccinate. Isocitrate + NADP+ <=> Oxalosuccinate + NADPH + H+ (R01899, EC 1.1.1.42). Catalysed by isocitrate dehydrogenase: icd (FQU85_07335).
- Oxalosuccinate <=> 2-Oxoglutarate. Oxalosuccinate <=> 2-Oxoglutarate + CO2 (R00268, EC 1.1.1.42). Catalysed by isocitrate dehydrogenase: icd.
- (S)-Malate <=> Fumarate. (S)-Malate <=> Fumarate + H2O (R01082, EC 4.2.1.2). Catalysed by fumarate hydratase, class II: FQU85_09380.
- D-Glucose 1-phosphate <=> alpha-D-Glucose 6-phosphate (R00959, EC 5.4.2.2). Catalysed by phosphomannomutase / phosphoglucomutase: glmM.
- alpha-D-Glucose 6-phosphate <=> beta-D-Glucose 6-phosphate (R02739, EC 5.3.1.9). Catalysed by glucose-6-phosphate isomerase: FQU85_06170.
- 6-Phospho-D-gluconate <=> D-Ribulose 5-phosphate. 6-Phospho-D-gluconate + NADP+ <=> D-Ribulose 5-phosphate + CO2 + NADPH + H+ (R01528, EC 1.1.1.44). Catalysed by 6-phosphogluconate dehydrogenase: gnd (FQU85_03710).
- 6-Phospho-D-gluconate <=> D-Ribulose 5-phosphate. 6-Phospho-D-gluconate + NAD+ <=> D-Ribulose 5-phosphate + CO2 + NADH + H+ (R10221, EC 1.1.1.343). Catalysed by 6-phosphogluconate dehydrogenase: gnd.
- beta-D-Glucose 6-phosphate <=> D-Glucono-1,5-lactone 6-phosphate. beta-D-Glucose 6-phosphate + NAD+ <=> D-Glucono-1,5-lactone 6-phosphate + NADH + H+ (R10907, EC 1.1.1.388). Catalysed by NAD+ dependent glucose-6-phosphate dehydrogenase: FQU85_02990.
- alpha-D-Glucose 6-phosphate <=> beta-D-Fructose 6-phosphate (R02740, EC 5.3.1.9). Catalysed by glucose-6-phosphate isomerase: FQU85_06170.
- alpha-D-Glucose 6-phosphate <=> D-Fructose 6-phosphate (R13199, EC 5.3.1.9). Catalysed by glucose-6-phosphate isomerase: FQU85_06170.
- D-Glucose 1-phosphate <=> D-Glucose 6-phosphate (R08639, EC 5.4.2.2). Catalysed by phosphomannomutase / phosphoglucomutase: glmM.
- D-Glucose 6-phosphate <=> D-Fructose 6-phosphate (R00771, EC 5.3.1.9). Catalysed by glucose-6-phosphate isomerase: FQU85_06170.
- 1D-myo-Inositol 3-phosphate <=> myo-Inositol. 1D-myo-Inositol 3-phosphate + H2O <=> myo-Inositol + Orthophosphate (R01187, EC 3.1.3.25). Catalysed by myo-inositol-1(or 4)-monophosphatase: FQU85_12195.
- L-Homoserine <=> O-Succinyl-L-homoserine. Succinyl-CoA + L-Homoserine <=> CoA + O-Succinyl-L-homoserine (R01777, EC 2.3.1.46). Catalysed by homoserine O-acetyltransferase/O-succinyltransferase: metX (FQU85_04915).
- Succinate <=> Succinyl-CoA. ATP + Succinate + CoA <=> ADP + Orthophosphate + Succinyl-CoA (R00405, EC 6.2.1.5). Catalysed by succinyl-CoA synthetase alpha subunit: sucD (FQU85_12685); succinyl-CoA synthetase beta subunit: sucC (FQU85_12680).
- Succinate <=> Fumarate. Quinone + Succinate <=> Hydroquinone + Fumarate (R02164, EC 1.3.5.1). Catalysed by succinate dehydrogenase flavoprotein subunit: FQU85_12125; succinate dehydrogenase iron-sulfur subunit: FQU85_12130; succinate dehydrogenase cytochrome b subunit: sdhC (FQU85_12140); succinate dehydrogenase membrane anchor subunit: FQU85_12135.
- Succinate <=> Succinyl-CoA. Succinyl-CoA + Acetate <=> Acetyl-CoA + Succinate (R10343, EC 2.8.3.18). Catalysed by succinyl-CoA:acetate CoA-transferase: FQU85_02900.
- L-Threonine <=> Glycine. L-Threonine <=> Glycine + Acetaldehyde (R00751, EC 4.1.2.48). Catalysed by threonine aldolase: FQU85_04790.
- L-Threonine <=> 2-Oxobutanoate. L-Threonine <=> 2-Oxobutanoate + Ammonia (R00996, EC 4.3.1.19). Catalysed by threonine dehydratase: FQU85_05650.
- Penicillin <=> 6-Aminopenicillanate. Penicillin + H2O <=> Carboxylate + 6-Aminopenicillanate (R02170, EC 3.5.1.11). Catalysed by penicillin G amidase: FQU85_08265.
- AMP <=> ADP. ATP + AMP <=> 2 ADP (R00127, EC 2.7.4.3). Catalysed by adenylate kinase: FQU85_07625; adenylate kinase: FQU85_10750.
- IMP <=> 1-(5'-Phosphoribosyl)-5-formamido-4-imidazolecarboxamide. IMP + H2O <=> 1-(5'-Phosphoribosyl)-5-formamido-4-imidazolecarboxamide (R01127, EC 3.5.4.10). Catalysed by IMP cyclohydrolase: FQU85_04555.
- IMP <=> Xanthosine 5'-phosphate. IMP + NAD+ + H2O <=> Xanthosine 5'-phosphate + NADH + H+ (R01130, EC 1.1.1.205). Catalysed by IMP dehydrogenase: guaB (FQU85_10480).
- Xanthosine 5'-phosphate <=> Xanthosine. Xanthosine 5'-phosphate + H2O <=> Xanthosine + Orthophosphate (R02719, EC 3.1.3.5). Catalysed by 5'/3'-nucleotidase: surE (FQU85_07955), surE (FQU85_12370).
- L-Asparagine <=> L-Aspartate. L-Asparagine + H2O <=> L-Aspartate + Ammonia (R00485, EC 3.5.1.1). Catalysed by L-asparaginase / beta-aspartyl-peptidase: FQU85_07330.
- L-Asparagine <=> L-Aspartate. ATP + L-Aspartate + L-Glutamine + H2O <=> AMP + Diphosphate + L-Asparagine + L-Glutamate (R00578, EC 6.3.5.4). Catalysed by asparagine synthase (glutamine-hydrolysing): FQU85_10200.
- N-Acetylornithine <=> L-Ornithine. N-Acetylornithine + H2O <=> Acetate + L-Ornithine (R00669, EC 3.5.1.16). Catalysed by acetylornithine deacetylase: FQU85_03395.
- 5-Phosphoribosylamine <=> 5-Phospho-alpha-D-ribose 1-diphosphate. 5-Phosphoribosylamine + Diphosphate + L-Glutamate <=> L-Glutamine + 5-Phospho-alpha-D-ribose 1-diphosphate + H2O (R01072, EC 2.4.2.14). Catalysed by amidophosphoribosyltransferase: purF (FQU85_12295).
- L-Leucine <=> 4-Methyl-2-oxopentanoate. L-Leucine + 2-Oxoglutarate <=> 4-Methyl-2-oxopentanoate + L-Glutamate (R01090, EC 2.6.1.42). Catalysed by branched-chain amino acid aminotransferase: FQU85_01820, FQU85_05570.
- Butanoyl-CoA <=> Crotonoyl-CoA. Butanoyl-CoA + FAD <=> FADH2 + Crotonoyl-CoA (R01175, EC 1.3.8.7). Catalysed by acyl-CoA dehydrogenase: FQU85_01460, FQU85_08725.
- (S)-3-Hydroxybutanoyl-CoA <=> Crotonoyl-CoA. (S)-3-Hydroxybutanoyl-CoA <=> Crotonoyl-CoA + H2O (R03026, EC 4.2.1.150). Catalysed by short-chain-enoyl-CoA hydratase: FQU85_10805.
- (S)-2-Methylbutanoyl-CoA <=> 2-Methylbut-2-enoyl-CoA. (S)-2-Methylbutanoyl-CoA + Acceptor <=> 2-Methylbut-2-enoyl-CoA + Reduced acceptor (R03172, EC 1.3.8.7). Catalysed by acyl-CoA dehydrogenase: FQU85_01460, FQU85_08725.
- 5-Phosphoribosylamine <=> 5'-Phosphoribosylglycinamide. ATP + 5-Phosphoribosylamine + Glycine <=> ADP + Orthophosphate + 5'-Phosphoribosylglycinamide (R04144, EC 6.3.4.13). Catalysed by phosphoribosylamine---glycine ligase: FQU85_04990, purD (FQU85_12220).
- 5'-Phosphoribosylglycinamide <=> 5'-Phosphoribosyl-N-formylglycinamide. 10-Formyltetrahydrofolate + 5'-Phosphoribosylglycinamide <=> Tetrahydrofolate + 5'-Phosphoribosyl-N-formylglycinamide (R04325, EC 2.1.2.2). Catalysed by phosphoribosylglycinamide/phosphoribosylaminoimidazolecarboxamide formyltransferase: purH (FQU85_01450).
- 5'-Phosphoribosyl-N-formylglycinamide <=> 2-(Formamido)-N1-(5'-phosphoribosyl)acetamidine. ATP + 5'-Phosphoribosyl-N-formylglycinamide + L-Glutamine + H2O <=> ADP + Orthophosphate + 2-(Formamido)-N1-(5'-phosphoribosyl)acetamidine + L-Glutamate (R04463, EC 6.3.5.3). Catalysed by phosphoribosylformylglycinamidine synthase subunit PurS: purS (FQU85_06480); phosphoribosylformylglycinamidine synthase subunit PurQ / glutaminase: purQ; phosphoribosylformylglycinamidine synthase subunit PurL: purL (FQU85_10225).
- 2-(Formamido)-N1-(5'-phosphoribosyl)acetamidine <=> Aminoimidazole ribotide. ATP + 2-(Formamido)-N1-(5'-phosphoribosyl)acetamidine <=> ADP + Orthophosphate + Aminoimidazole ribotide (R04208, EC 6.3.3.1). Catalysed by phosphoribosylformylglycinamidine cyclo-ligase: FQU85_09105.
- Aminoimidazole ribotide <=> 5-Carboxyamino-1-(5-phospho-D-ribosyl)imidazole. ATP + Aminoimidazole ribotide + HCO3- <=> ADP + Orthophosphate + 5-Carboxyamino-1-(5-phospho-D-ribosyl)imidazole (R07404, EC 6.3.4.18). Catalysed by 5-(carboxyamino)imidazole ribonucleotide synthase: FQU85_01750.
- 5-Carboxyamino-1-(5-phospho-D-ribosyl)imidazole <=> 1-(5-Phospho-D-ribosyl)-5-amino-4-imidazolecarboxylate (R07405, EC 5.4.99.18). Catalysed by 5-(carboxyamino)imidazole ribonucleotide mutase: purE (FQU85_01745).
- 1-(5-Phospho-D-ribosyl)-5-amino-4-imidazolecarboxylate <=> 1-(5'-Phosphoribosyl)-5-amino-4-(N-succinocarboxamide)-imidazole. ATP + 1-(5-Phospho-D-ribosyl)-5-amino-4-imidazolecarboxylate + L-Aspartate <=> ADP + Orthophosphate + 1-(5'-Phosphoribosyl)-5-amino-4-(N-succinocarboxamide)-imidazole (R04591, EC 6.3.2.6). Catalysed by phosphoribosylaminoimidazole-succinocarboxamide synthase: FQU85_06465.
- 1-(5'-Phosphoribosyl)-5-amino-4-(N-succinocarboxamide)-imidazole <=> 1-(5'-Phosphoribosyl)-5-amino-4-imidazolecarboxamide. 1-(5'-Phosphoribosyl)-5-amino-4-(N-succinocarboxamide)-imidazole <=> Fumarate + 1-(5'-Phosphoribosyl)-5-amino-4-imidazolecarboxamide (R04559, EC 4.3.2.2). Catalysed by adenylosuccinate lyase: purB (FQU85_01455).
- 1-(5'-Phosphoribosyl)-5-amino-4-imidazolecarboxamide <=> 1-(5'-Phosphoribosyl)-5-formamido-4-imidazolecarboxamide. 10-Formyltetrahydrofolate + 1-(5'-Phosphoribosyl)-5-amino-4-imidazolecarboxamide <=> Tetrahydrofolate + 1-(5'-Phosphoribosyl)-5-formamido-4-imidazolecarboxamide (R04560, EC 2.1.2.3). Catalysed by phosphoribosylglycinamide/phosphoribosylaminoimidazolecarboxamide formyltransferase: purH.
- Very-long-chain acyl-CoA <=> Very-long-chain alpha-carboxyacyl-CoA. ATP + Very-long-chain acyl-CoA + HCO3- <=> ADP + Orthophosphate + Very-long-chain alpha-carboxyacyl-CoA (R13256, EC 6.4.1.-). Catalysed by acetyl-CoA/propionyl-CoA/long-chain acyl-CoA carboxylase, biotin carboxylase, biotin carboxyl carrier protein: FQU85_12655.
- Prephytoene diphosphate <=> all-trans-Phytoene + Diphosphate (R07270, EC 2.5.1.32). Catalysed by 15-cis-phytoene synthase: FQU85_06800.
- Enzyme N6-(dihydrolipoyl)lysine + NAD+ <=> Enzyme N6-(lipoyl)lysine + NADH + H+ (R07618, EC 1.8.1.4). Catalysed by dihydrolipoyl dehydrogenase: lpdA.

Other genes on the map
- FQU85_04725: acetylglutamate/acetylaminoadipate kinase [K05828; EC 2.7.2.17, 2.7.2.19]
- FQU85_04730: N-acetyl-gamma-glutamyl-phosphate reductase [K05829; EC 1.2.1.103, 1.2.1.106]
- FQU85_04720: aspartate aminotransferase family protein [K05830; EC 2.6.1.118, 2.6.1.124]

Name of this pathway: Biosynthesis of secondary metabolites - Salarchaeum sp. JOR-1
KEGG pathway salr01110

Modules complete in this genome
- Valine/isoleucine biosynthesis, pyruvate => valine / 2-oxobutanoate => isoleucine (M00019)
- Tryptophan biosynthesis, chorismate => tryptophan (M00023)
- C10-C20 isoprenoid biosynthesis, bacteria (M00364)
- C10-C20 isoprenoid biosynthesis, archaea (M00365)
- Glyoxylate cycle (M00012)
- Threonine biosynthesis, aspartate => homoserine => threonine (M00018)
- Leucine biosynthesis, 2-oxoisovalerate => 2-oxoisocaproate (M00432)
- C5 isoprenoid biosynthesis, mevalonate pathway, archaea (M00849)
- Bacterioruberin biosynthesis, archaea, lycopene => bacterioruberin (M01041)

Related pathways
- Glycolysis / Gluconeogenesis; Citrate cycle (TCA cycle); Pentose phosphate pathway; Ascorbate and aldarate metabolism; Steroid biosynthesis; Ubiquinone and other terpenoid-quinone biosynthesis; Arginine biosynthesis; Purine metabolism; Alanine, aspartate and glutamate metabolism; Glycine, serine and threonine metabolism; Monobactam biosynthesis; Cysteine and methionine metabolism; Valine, leucine and isoleucine degradation; Valine, leucine and isoleucine biosynthesis; Lysine biosynthesis; Carbapenem biosynthesis; Histidine metabolism; Tryptophan metabolism; Phenylalanine, tyrosine and tryptophan biosynthesis; Novobiocin biosynthesis; Cyanoamino acid metabolism; Starch and sucrose metabolism; Streptomycin biosynthesis; Glycerophospholipid metabolism; alpha-Linolenic acid metabolism; Glyoxylate and dicarboxylate metabolism; Butanoate metabolism; Riboflavin metabolism; Pantothenate and CoA biosynthesis; Porphyrin metabolism; Terpenoid backbone biosynthesis; Carotenoid biosynthesis; Sesquiterpenoid and triterpenoid biosynthesis; Biosynthesis of various plant secondary metabolites
